iCN718 strain model 470.2672: Selenoamino acid metabolism
Organism: Acinetobacter baumannii strain 470.2672
7 reactions and 8 genes.

reaction | equation | compartment | EC | gene rule | PMID
Selenocystathionine L-homocysteine-lyase (deaminating), cytosol | H2O + Selenocystathionine → H+ + Ammonium + Pyruvate + Selenohomocysteine | cytosol | 4.4.1.8 | ABAYE0405 | -
Se-Adenosylselenohomocysteine hydrolase | H2O + Se-Adenosylselenohomocysteine ⇌ Adenosine + H+ + Selenohomocysteine | cytosol | 3.3.1.1 | ABAYE1142 | -
Se-Adenosylselenohomocysteine hydrolase | H2O + Se-Adenosylselenohomocysteine → Adenosine + Selenohomocysteine | cytosol | 3.3.1.1 | - | -
Selenomethionine adenosyltransferase | ATP C10H12N5O13P3 + H2O + Selenomethionine → Phosphate + Diphosphate + Se-Adenosylselenomethionine | cytosol | 2.5.1.6 | ABAYE2118 | -
Selenate adenylyltransferase | ATP C10H12N5O13P3 + H+ + Selenate ⇌ Adenylylselenate + Diphosphate | cytosol | 2.7.7.4 | ABAYE2790 and ABAYE2791 | -
O3-Acetyl-L-serine acetate-lyase (adding hydrogen sulfide), cytosol | O-Acetyl-L-serine + Selenide → Acetate + 2 H+ + Selenocysteine | cytosol | 2.5.1.47 | ABAYE3184 or ABAYE3696 | -
Selenocysteine lyase (nadph) | NADPH + Selenocysteine ⇌ L-Alanine + NADP+ + Selenide | cytosol | - | ABAYE2250 | -

Genes: ABAYE0405, ABAYE2118, ABAYE3184, ABAYE3696, ABAYE2790, ABAYE2791, ABAYE1142, ABAYE2250